guanine and guanosine salvage II in an organism or community that the file does not name
Subsystem of filtered-Reactions.tbl (DriesClose/Validation-PaRMMoSaHN), a genome-scale metabolic model of an organism or community that the file does not name. It holds 7 reactions and 3 genes.

1. AMP:diphosphate phospho-D-ribosyltransferase (rxn00139_c0), EC 2.4.2.8
   PRPP + Adenine -> PPi + H+ + AMP  (cytosol)
   Genes: HFBJIN_00600 or HFBJIN_08340

2. IMP:diphosphate phospho-D-ribosyltransferase (rxn00836_c0), EC 2.4.2.8
   PRPP + HYXN -> PPi + H+ + IMP  (cytosol)
   Genes: HFBJIN_00600

3. GMP:diphosphate 5-phospho-alpha-D-ribosyltransferase (rxn00915_c0), EC 2.4.2.22
   PRPP + Guanine -> PPi + H+ + GMP  (cytosol)
   Genes: HFBJIN_00600 or HFBJIN_08340 or HFBJIN_12635

4. XMP:pyrophosphate phosphoribosyltransferase (rxn01544_c0), EC 2.4.2.22
   PRPP + XAN -> PPi + H+ + XMP  (cytosol)
   Genes: HFBJIN_00600 or HFBJIN_12635

5. 6-thioinosine 5'-monophosphate:diphosphate phospho-D-ribosyltransferase (rxn11765_c0), EC 2.4.2.8
   PRPP + Mercaptopurine <-> PPi + 6-Thioinosine 5'-monophosphate  (cytosol)
   Genes: HFBJIN_00600

6. 6-methylthiopurine 5'-monophosphate ribonucleotide:diphosphate phospho-D-ribosyltransferase (rxn11766_c0), EC 2.4.2.8
   PRPP + 6-Methylmercaptopurine -> PPi + 6-Methylthioinosine-5'-monophosphate  (cytosol)
   Genes: HFBJIN_00600

7. 6-thioguanosine monophosphate:diphosphate phospho-D-ribosyltransferase (rxn11773_c0), EC 2.4.2.8
   PRPP + Thioguanine <-> PPi + 6-Thioguanosine monophosphate  (cytosol)
   Genes: HFBJIN_00600

Genes: HFBJIN_00600, HFBJIN_08340, HFBJIN_12635